Glutathione metabolism in Saccharomyces cerevisiae S288C
Subsystem of Model Exported from COBRA Toolbox (hongzhonglu/yeast_GEM_multi_omics_analysis), a genome-scale metabolic model of Saccharomyces cerevisiae S288C. It holds 13 reactions and 22 genes.

1. hydrogen peroxide reductase (thioredoxin) (r_0552)
   H+ + hydrogen peroxide + TRX1 => 2 H2O + TRX1 disulphide  (cytoplasm)
   Genes: (TRX2 [YGR209C] and AHP1 [YLR109W]) or (TRX1 [YLR043C] and AHP1 [YLR109W])
   Note: MetaNetX ID curated (PR #220) | model.S(608,437) curated (PR #222)

2. thioredoxin (r_1037)
   H+ + hydrogen peroxide + TRX1 => 2 H2O + TRX1 disulphide  (cytoplasm)
   Genes: (TRX2 [YGR209C] and DOT5 [YIL010W]) or (DOT5 [YIL010W] and TRX1 [YLR043C])
   Note: MetaNetX ID curated (PR #220) | model.S(607,795) curated (PR #222)

3. thioredoxin reductase (NADPH) (r_1038)
   NADPH + TRX1 disulphide => NADP(+) + TRX1  (cytoplasm)
   Genes: (TRR1 [YDR353W] and TRX2 [YGR209C]) or (TRR1 [YDR353W] and TRX1 [YLR043C]) or TRR1 [YDR353W]
   Note: alternative MetaNetX ID MNXR137353 (PR #220) | model.S(601,796) curated (PR #222)

4. Glutathione S-transferase 1 (EC 2.5.1.18) (GST-I) (r_4199)
   RX + glutathione <=> HX + R-S-glutathione  (cytoplasm)
   Genes: GTT1 [YIR038C]
   Note: added after new annotation (PR #142) | MetaNetX ID curated (PR #220)

5. Cys-Gly metallodipeptidase DUG1 (EC 3.4.13.-) (Deficient in utilization of glutathione protein 1) (GSH degradosomal complex subunit DUG1) (r_4215)
   H2O + R-S-Cysteinylglycine <=> L-glycine + S-Substituted L-cysteine  (cytoplasm)
   Genes: DUG1 [YFR044C]
   Note: added after new annotation (PR #142)

6. glutathione synthetase (r_0485)
   ATP + L-gamma-glutamyl-L-cysteine + L-glycine => ADP + glutathione + H+ + phosphate  (cytoplasm)
   Genes: GSH2 [YOL049W]

7. glutathione peridoxase (r_0483)
   2 glutathione + hydrogen peroxide => glutathione disulfide + 2 H2O  (cytoplasm)
   Genes: URE2 [YNL229C] or GPX2 [YBR244W] or GRX1 [YCL035C] or GRX2 [YDR513W] or HYR1 [YIR037W] or GPX1 [YKL026C]
   Note: rxnDirection curated (PR #227)

8. glutathione oxidoreductase (r_0481)
   glutathione disulfide + H+ + NADPH => 2 glutathione + NADP(+)  (cytoplasm)
   Genes: (GRX1 [YCL035C] and GLR1 [YPL091W]) or (GRX3 [YDR098C] and GLR1 [YPL091W]) or (GRX2 [YDR513W] and GLR1 [YPL091W]) or (GRX4 [YER174C] and GLR1 [YPL091W])

9. Glutathione-specific gamma-glutamylcyclotransferase (Gamma-GCG) (EC 4.3.2.-) (r_4188)
   glutathione => L-cysteinylglycine + 5-oxo-L-proline  (cytoplasm)
   Genes: GCG1 [YER163C]
   Note: added after new annotation (PR #142)

10. L-cysteinylglycine dipeptidase (r_4214)
   H2O + L-cysteinylglycine <=> L-cysteine + L-glycine  (cytoplasm)
   Genes: DUG1 [YFR044C]
   Note: added after new annotation (PR #142)

11. Glutathione S-transferase 1 (EC 2.5.1.18) (GST-I) (r_4200)
   glutathione + RX <=> HX + R-S-glutathione  (cytoplasm)
   Genes: GTO3 [YMR251W] or ECM4 [YKR076W]
   Note: added after new annotation (PR #142) | MetaNetX ID curated (PR #220)

12. glutathione:dehydroascorbate oxidoreductase (r_4208)
   2 glutathione + dehydroascorbate <=> glutathione disulfide + ascorbate  (cytoplasm)
   Genes: ECM4 [YKR076W]
   Note: added after new annotation (PR #142) | MetaNetX ID curated (PR #220)

13. S-adenosylmethioninamine:cadaverine 3-aminopropyltransferase (r_4752)
   S-adenosylmethioninamine + cadaverine => 5'-S-methyl-5'-thioadenosine + H+ + aminopropylcadaverine  (cytoplasm)
   Genes: SPE3 [YPR069C] or SPE4 [YLR146C]
   Note: New rxns from databases curation (PR #304)

Genes: GRX1, GLR1, GRX3, GRX2, GRX4, URE2, GPX2, HYR1, GPX1, GSH2, TRX2, AHP1, TRX1, DOT5, TRR1, GCG1, GTT1, GTO3, ECM4, DUG1, SPE3, SPE4